# Galactose metabolism - Bacillus sp. FCW2
KEGG pathway bafc00052
Organism: Bacillus sp. FCW2 (Prokaryotes > Bacteria > Bacilli > Bacillus)
The steps and any description are KEGG's general ones. This genome's genes are matched to them by orthology.
Only part of this genome's gene assignments is listed here.
Class: Metabolism > Carbohydrate metabolism

## Galactose degradation, Leloir pathway, galactose => alpha-D-glucose-1P (module M00632, complete in this genome)
1) D-Galactose => alpha-D-Galactose. Reaction R10619.
2) alpha-D-Galactose => alpha-D-Galactose 1-phosphate. Reaction R01092.
3) alpha-D-Galactose 1-phosphate + UDP-glucose <=> UDP-alpha-D-galactose + D-Glucose 1-phosphate. UDP-glucose + alpha-D-Galactose 1-phosphate <=> D-Glucose 1-phosphate + UDP-alpha-D-galactose (R00955, EC 2.7.7.12). Catalysed by UDPglucose--hexose-1-phosphate uridylyltransferase: galT (K3G25_01735), galT (K3G25_11765).
4) UDP-alpha-D-galactose <=> UDP-glucose. UDP-glucose <=> UDP-alpha-D-galactose (R00291, EC 5.1.3.2). Catalysed by UDP-glucose 4-epimerase: galE (K3G25_01740), galE (K3G25_11440).

## Further reactions
* D-Tagatose 6-phosphate <=> D-Tagatose 1,6-bisphosphate. D-Tagatose 6-phosphate + ATP <=> D-Tagatose 1,6-bisphosphate + ADP (R03236, EC 2.7.1.11). Catalysed by 6-phosphofructokinase 1: pfkA (K3G25_04245).
* D-Tagatose 6-phosphate <=> D-Tagatose 1,6-bisphosphate. CTP + D-Tagatose 6-phosphate <=> CDP + D-Tagatose 1,6-bisphosphate (R03237, EC 2.7.1.11). Catalysed by 6-phosphofructokinase 1: pfkA.
* D-Tagatose 6-phosphate <=> D-Tagatose 1,6-bisphosphate. UTP + D-Tagatose 6-phosphate <=> UDP + D-Tagatose 1,6-bisphosphate (R03238, EC 2.7.1.11). Catalysed by 6-phosphofructokinase 1: pfkA.
* D-Tagatose 6-phosphate <=> D-Tagatose 1,6-bisphosphate. ITP + D-Tagatose 6-phosphate <=> IDP + D-Tagatose 1,6-bisphosphate (R03239, EC 2.7.1.11). Catalysed by 6-phosphofructokinase 1: pfkA.
* D-Galactose <=> D-Tagatose (R13545, EC 5.3.1.4). Catalysed by L-arabinose isomerase: araA (K3G25_04455).
* alpha-D-Glucose <=> alpha-D-Glucose 6-phosphate. ATP + alpha-D-Glucose <=> ADP + alpha-D-Glucose 6-phosphate (R01786, EC 2.7.1.2). Catalysed by glucokinase: glcK (K3G25_05875).
* Lactose 6'-phosphate => D-Galactose 6-phosphate. Lactose 6'-phosphate + H2O <=> beta-D-Glucose + D-Galactose 6-phosphate (R03256, EC 3.2.1.85). Catalysed by 6-phospho-beta-galactosidase: lacG (K3G25_01760).
* alpha-D-Galactosyl-(1->3)-1D-myo-inositol <=> D-Galactose + myo-Inositol. alpha-D-Galactosyl-(1->3)-1D-myo-inositol + H2O <=> myo-Inositol + D-Galactose (R01194, EC 3.2.1.22). Catalysed by alpha-galactosidase: melA (K3G25_03770).
* Raffinose => Sucrose. Raffinose + H2O <=> D-Galactose + Sucrose (R01103, EC 3.2.1.22). Catalysed by alpha-galactosidase: melA.
* Sucrose => D-Glucose + D-Fructose. Sucrose + H2O <=> D-Fructose + D-Glucose (R00801, EC 3.2.1.10, 3.2.1.26). Catalysed by oligo-1,6-glucosidase: K3G25_16610; beta-fructofuranosidase: K3G25_13270.
* Raffinose => Melibiose. Raffinose + H2O <=> Melibiose + D-Fructose (R02410, EC 3.2.1.26). Catalysed by beta-fructofuranosidase: K3G25_13270.
* Melibiose => D-Galactose + D-Glucose. Melibiose + H2O <=> D-Galactose + D-Glucose (R01101, EC 3.2.1.22). Catalysed by alpha-galactosidase: melA.
* Stachyose => D-Galactose + Raffinose. Stachyose + H2O <=> Raffinose + D-Galactose (R03634, EC 3.2.1.22). Catalysed by alpha-galactosidase: melA.
* Stachyose => D-Gal alpha 1->6D-Gal alpha 1->6D-Glucose. Stachyose + H2O <=> D-Gal alpha 1->6D-Gal alpha 1->6D-Glucose + D-Fructose (R03635, EC 3.2.1.26). Catalysed by beta-fructofuranosidase: K3G25_13270.
* D-Gal alpha 1->6D-Gal alpha 1->6D-Glucose => Melibiose + D-Galactose. D-Gal alpha 1->6D-Gal alpha 1->6D-Glucose + H2O <=> D-Galactose + Melibiose (R05549, EC 3.2.1.22). Catalysed by alpha-galactosidase: melA.
* D-Glucose 1-phosphate <=> UDP-glucose. UTP + D-Glucose 1-phosphate <=> Diphosphate + UDP-glucose (R00289, EC 2.7.7.9). Catalysed by UTP--glucose-1-phosphate uridylyltransferase: galU (K3G25_12065), galU (K3G25_17135).
* 3-beta-D-Galactosyl-sn-glycerol <=> Glycerol + D-Galactose. 3-beta-D-Galactosyl-sn-glycerol + H2O <=> D-Galactose + Glycerol (R01104, EC 3.2.1.22). Catalysed by alpha-galactosidase: melA.
* Epimelibiose <=> D-Mannose + D-Galactose. Epimelibiose + H2O <=> D-Mannose + D-Galactose (R01329, EC 3.2.1.22). Catalysed by alpha-galactosidase: melA.
* Melibiitol <=> D-Sorbitol + D-Galactose. Melibiitol + H2O <=> D-Sorbitol + D-Galactose (R02926, EC 3.2.1.22). Catalysed by alpha-galactosidase: melA.

## Modules complete in this genome
* Galactose degradation, Leloir pathway, galactose => alpha-D-glucose-1P (M00632)
* UDP-Gal biosynthesis, Gal => UDP-Gal (M00554)
